One subsystem of Model Exported from COBRA Toolbox (emilpaulitz/PCM), a genome-scale metabolic model of an organism or community that the file does not name: 5 reactions and 1 gene.

reaction | equation | compartment | EC | gene rule | PMID
phosphatic acid phosphatase | H2O, water [chloroplast] + [GP1001] PA(16:0/16:0) [chloroplastMembrane] -> Orthophosphate [chloroplast] + [GL0201] DG(16:0/16:0) [chloroplastMembrane] | several | 3.1.3.4 | lcl_OU466858.1_prot_CAH2045950.1_1596 | 17652095
phosphatic acid phosphatase | H2O, water [chloroplast] + [GP1001] PA(18:1(9Z)/16:0), prokaryotic [chloroplastMembrane] -> Orthophosphate [chloroplast] + [GL0201] DG(18:1(9Z)/16:0), prokaryotic [chloroplastMembrane] | several | 3.1.3.4 | lcl_OU466858.1_prot_CAH2045950.1_1596 | 17652095
phosphatic acid phosphatase | H2O, water [chloroplast] + [GP1001] PA(16:0/18:2(9Z,12Z)), eukaryotic [chloroplastMembrane] -> Orthophosphate [chloroplast] + [GL0201] DG(16:0/18:2(9Z,12Z)), eukaryotic [chloroplastMembrane] | several | 3.1.3.4 | lcl_OU466858.1_prot_CAH2045950.1_1596 | 17652095
phosphatic acid phosphatase | H2O, water [chloroplast] + [GP1001] PA(18:2(9Z,12Z)/18:2(9Z,12Z)) [chloroplastMembrane] -> Orthophosphate [chloroplast] + [GL0201] DG(18:2(9Z,12Z)/18:2(9Z,12Z)) [chloroplastMembrane] | several | 3.1.3.4 | lcl_OU466858.1_prot_CAH2045950.1_1596 | 17652095
phosphatic acid phosphatase | H2O, water [chloroplast] + [GP1001] PA(18:1(9Z)_18:2(9Z,12Z)) [chloroplastMembrane] -> Orthophosphate [chloroplast] + [GL0201] DG(18:1(9Z)_18:2(9Z,12Z)) [chloroplastMembrane] | several | 3.1.3.4 | lcl_OU466858.1_prot_CAH2045950.1_1596 | 17652095

Subsystem: diacylglycerol synthesis, chloroplast